Phenylalanine metabolism in Dorea sp. CAG:317 (metagenomic species pangenome msp_0232)
Subsystem of Gut microbiome atlas model msp_0232, a genome-scale metabolic model of Dorea sp. CAG:317 (metagenomic species pangenome msp_0232). It holds 8 reactions.
The model file names no subsystems; reactions are grouped by the subsystem or pathway that their identifiers have in BiGG, VMH, KEGG or MetaCyc, so a group may be only a fragment of its pathway.

reaction | equation | compartment | EC | gene rule | PMID
acetaldehyde:NAD+ oxidoreductase (CoA-acetylating) | NAD + CoA + Acetaldehyde => NADH + Acetyl-CoA + H+ | cytosol | 1.2.1.10 | - | -
L-Phenylalanine:2-oxoglutarate aminotransferase | 2-Oxoglutarate + L-Phenylalanine <=> L-Glutamate + Phenylpyruvate | cytosol | 2.6.1.1, 2.6.1.1, 2.6.1.9, 2.6.1.5, 2.6.1.57, 2.6.1.58, 2.6.1.9 | - | -
D-Phenylalanine:2-oxoglutarate aminotransferase | 2-Oxoglutarate + D-Phenylalanine <=> Phenylpyruvate + D-Glutamate | cytosol | 2.6.1.21 | - | -
N-Benzoylglycine amidohydrolase | H2O + Hippurate <=> Glycine + Benzoate | cytosol | 3.5.1.32 | - | -
S-Adenosyl-L-methionine:caffeoyl-CoA 3-O-methyltransferase | S-Adenosyl-L-methionine + Caffeoyl-CoA => S-Adenosyl-homocysteine + H+ + Feruloyl-CoA | cytosol | 2.1.1.104 | - | -
Phenylpropanoate:NAD+ delta2-oxidoreductase | NADH + H+ + (E)-Cinnamate => NAD + Phenylpropanoate | cytosol | 1.3.1.31 | - | -
Phenylacetate:CoA ligase | ATP + CoA + PACT => PPi + AMP + Phenylacetyl-CoA | cytosol | 6.2.1.30 | - | -
(S)-3-hydroxyacyl-CoA:NAD+ oxidoreductase | NADH + H+ + 3-Oxoadipyl-CoA => NAD + (3S)-3-Hydroxyadipyl-CoA | cytosol | 1.1.1.35 | - | -